Organism: Saccharomyces cerevisiae S288C
Source: YMDB

Proteins:
Probable 1-acyl-sn-glycerol-3-phosphate acyltransferase (SLC1, YDL052C, P33333); Glycerol-3-phosphate O-acyltransferase 1 (GPT1, YBL011W, P32784); Glycerol-3-phosphate O-acyltransferase 2 (GPT2, YKR067W, P36148); Lysophospholipid acyltransferase (ALE1, YOR175C, Q08548); CDP-diacylglycerol--glycerol-3-phosphate 3-phosphatidyltransferase (PGS1, YCL004W, P25578); Phosphatidate cytidylyltransferase (CDS1, YBR029C, P38221); Cardiolipin synthase (CRD1, YDL142C, Q07560); Lipase 5 (TGL5, YOR081C, Q12043); Lipase 4 (TGL4, YKR089C, P36165); Phosphatidylglycerophosphatase GEP4, mitochondrial (GEP4, YHR100C, P38812); Taz1p (N1NWI7); Cld1p (N1P9W4); Mitochondrial distribution and morphology protein 35 (MDM35, YKL053C-A, O60200); Mitochondrial distribution and morphology protein 10 (MDM10, YAL010C, P18409); Maintenance of mitochondrial morphology protein 1 (MMM1, YLL006W, P41800); Mitochondrial distribution and morphology protein 34 (MDM34, YGL219C, P53083); Phosphatidate cytidylyltransferase, mitochondrial (TAM41, YGR046W, P53230); Protein UPS1, mitochondrial (UPS1, YLR193C, Q05776); Lysophosphatidic acid:oleoyl-CoA acyltransferase 1 (LOA1, YPR139C, Q06508); Mitochondrial distribution and morphology protein 12 (MDM12, YOL009C, Q92328)

Metabolites:
Coenzyme A; Glycerol 3-phosphate; Pyrophosphate; LPA(16:0/0:0); Cytidine triphosphate; Palmityl-CoA; Dihydroxyacetone phosphate; Cytidine monophosphate; NADPH; NADP; hexadec-2-enoyl-CoA; palmitoyl-CoA; hydron; water; phosphate; PA(16:0/16:1(9Z)); CL(12:0/15:1(9Z)/18:0/27:1(9Z)); 1-MLCL(0:0/12:0/15:1(9Z)/18:0); 2-MLCL(12:0/15:1(9Z)/18:0/0:0); CDP-DG(12:0/15:1(9Z)); CDP-DG(18:0/27:1(9Z)); PA(12:0/15:1(9Z)); PGP(16:0/16:0); PG(16:0/16:0); Glycerone phosphate

Reactions of these enzymes among the pathway's metabolites:
1. PA(12:0/15:1(9Z)) + Hydrogen Ion + Cytidine triphosphate => Pyrophosphate + CDP-DG(12:0/15:1(9Z)); enzyme: Phosphatidate cytidylyltransferase (CDS1), Phosphatidate cytidylyltransferase, mitochondrial (TAM41)
2. CDP-DG(12:0/15:1(9Z)) + Glycerol 3-phosphate => PGP(16:0/16:0) + Hydrogen Ion + Cytidine monophosphate; enzyme: CDP-diacylglycerol--glycerol-3-phosphate 3-phosphatidyltransferase (PGS1)
3. PGP(16:0/16:0) + water => phosphate + PG(16:0/16:0); enzyme: Phosphatidylglycerophosphatase GEP4, mitochondrial (GEP4)
4. PG(16:0/16:0) + CDP-DG(18:0/27:1(9Z)) => Cytidine monophosphate + Hydrogen Ion + CL(12:0/15:1(9Z)/18:0/27:1(9Z)); enzyme: Cardiolipin synthase (CRD1)
5. CL(12:0/15:1(9Z)/18:0/27:1(9Z)) => 1-MLCL(0:0/12:0/15:1(9Z)/18:0); enzyme: Cld1p (N1P9W4)
6. 2-MLCL(12:0/15:1(9Z)/18:0/0:0) => CL(12:0/15:1(9Z)/18:0/27:1(9Z)); enzyme: Taz1p (N1NWI7)

Pathway: Cardiolipin Biosynthesis CL(12:0/15:1(9Z)/18:0/27:1(9Z)) (PW007114)